C_comes_ATCC27758 (cumbof/muODE): L-phenylalanine biosynthesis I
Organism: an organism or community that the file does not name
11 reactions and 2 genes.

reaction | equation | compartment | EC | gene rule | PMID
rxn00260_c0: L-Aspartate:2-oxoglutarate aminotransferase | 2-Oxoglutarate + L-Aspartate <=> L-Glutamate + Oxaloacetate | cytosol | 2.6.1.1, 2.6.1.57, 2.6.1.27 | NZ_DS499516_1_95 or NZ_DS499539_1_54 | -
rxn00483_c0: L-Tryptophan:2-oxoglutarate aminotransferase | 2-Oxoglutarate + L-Tryptophan <=> L-Glutamate + Indolepyruvate | cytosol | 2.6.1.1, 2.6.1.57, 2.6.1.27 | NZ_DS499516_1_95 or NZ_DS499539_1_54 | -
rxn00493_c0: L-Phenylalanine:2-oxoglutarate aminotransferase | 2-Oxoglutarate + L-Phenylalanine <=> L-Glutamate + Phenylpyruvate | cytosol | 2.6.1.1, 2.6.1.57, 2.6.1.27 | NZ_DS499516_1_95 or NZ_DS499539_1_54 | -
rxn00527_c0: L-Tyrosine:2-oxoglutarate aminotransferase | 2-Oxoglutarate + L-Tyrosine <=> L-Glutamate + p-hydroxyphenylpyruvate | cytosol | 2.6.1.1, 2.6.1.57, 2.6.1.27 | NZ_DS499516_1_95 or NZ_DS499539_1_54 | -
rxn00647_c0: L-Cysteine:2-oxoglutarate aminotransferase | 2-Oxoglutarate + L-Cysteine <=> L-Glutamate + Mercaptopyruvate | cytosol | 2.6.1.1, 2.6.1.57, 2.6.1.27 | NZ_DS499516_1_95 or NZ_DS499539_1_54 | -
rxn01757_c0: L-Cysteate:2-oxoglutarate aminotransferase | 2-Oxoglutarate + L-Cysteate <=> L-Glutamate + 3-Sulfopyruvate | cytosol | 2.6.1.1, 2.6.1.57, 2.6.1.27 | NZ_DS499516_1_95 or NZ_DS499539_1_54 | -
rxn01906_c0: 3-Sulfino-L-alanine:2-oxoglutarate aminotransferase | 2-Oxoglutarate + 3-Sulfinoalanine <=> L-Glutamate + 3-Sulfinopyruvate | cytosol | 2.6.1.1, 2.6.1.57, 2.6.1.27 | NZ_DS499516_1_95 or NZ_DS499539_1_54 | -
rxn01947_c0: 5-Hydroxy-L-tryptophan:2-oxoglutarate aminotransferase | 2-Oxoglutarate + 5-Hydroxy-L-tryptophan <=> L-Glutamate + 5-Hydroxyindolepyruvate | cytosol | 2.6.1.1, 2.6.1.57, 2.6.1.27 | NZ_DS499516_1_95 or NZ_DS499539_1_54 | -
rxn05108_c0: 2-keto-4-methylthiobutyrate transamination | L-Glutamate + 4-methylthio 2-oxobutyrate <=> 2-Oxoglutarate + L-Methionine | cytosol | 2.6.1.1, 2.6.1.57, 2.6.1.27 | NZ_DS499516_1_95 or NZ_DS499539_1_54 | -
rxn15507_c0: L-erythro-4-Hydroxyglutamate:2-oxoglutarate aminotransferase | 2-Oxoglutarate + (2S,4R)-2-amino-4-hydroxypentanedioate <=> L-Glutamate + (2R)-2-hydroxy-4-oxopentanedioate | cytosol | 2.6.1.1, 2.6.1.57, 2.6.1.27 | NZ_DS499516_1_95 or NZ_DS499539_1_54 | -
rxn01270_c0: L-arogenate:2-oxoglutarate aminotransferase | Oxaloacetate + Pretyrosine <=> L-Aspartate + Prephenate | cytosol | 2.6.1.1, 2.6.1.57, 2.6.1.27 | NZ_DS499516_1_95 or NZ_DS499539_1_54 | -